Pathway: Nucleotide metabolism - Chlamydia psittaci CP3
KEGG pathway cpsc01232
Organism: Chlamydia psittaci CP3 (Prokaryotes > Bacteria > Chlamydiota > Chlamydia)
Genes are placed on KEGG's reference pathway by orthology. The organism may not use every step.
Class: Pathway map

Deoxyribonucleotide biosynthesis, ADP/GDP/CDP/UDP => dATP/dGTP/dCTP/dUTP (module M00053, complete in this genome)
(1) ADP => dADP. dADP + Thioredoxin disulfide + H2O <=> Thioredoxin + ADP (R02017, EC 1.17.4.1). Catalysed by ribonucleoside-diphosphate reductase alpha chain: B711_0892; ribonucleoside-diphosphate reductase beta chain: B711_0891.
(2) dADP <=> dATP. ATP + dADP <=> ADP + dATP (R01137, EC 2.7.4.6). Catalysed by nucleoside-diphosphate kinase: ndk (B711_0143).
(3) New starting compound: GDP => dGDP. dGDP + Thioredoxin disulfide + H2O <=> GDP + Thioredoxin (R02019, EC 1.17.4.1). Catalysed by ribonucleoside-diphosphate reductase alpha chain: B711_0892; ribonucleoside-diphosphate reductase beta chain: B711_0891.
(4) dGDP <=> dGTP. ATP + dGDP <=> ADP + dGTP (R01857, EC 2.7.4.6). Catalysed by nucleoside-diphosphate kinase: ndk.
(5) New starting compound: CDP => dCDP. dCDP + Thioredoxin disulfide + H2O <=> Thioredoxin + CDP (R02024, EC 1.17.4.1). Catalysed by ribonucleoside-diphosphate reductase alpha chain: B711_0892; ribonucleoside-diphosphate reductase beta chain: B711_0891.
(6) dCDP <=> dCTP. ATP + dCDP <=> ADP + dCTP (R02326, EC 2.7.4.6). Catalysed by nucleoside-diphosphate kinase: ndk.
(7) New starting compound: UDP <=> dUDP. dUDP + Thioredoxin disulfide + H2O <=> Thioredoxin + UDP (R02018, EC 1.17.4.1). Catalysed by ribonucleoside-diphosphate reductase alpha chain: B711_0892; ribonucleoside-diphosphate reductase beta chain: B711_0891.
(8) dUDP <=> dUTP. ATP + dUDP <=> ADP + dUTP (R02331, EC 2.7.4.6). Catalysed by nucleoside-diphosphate kinase: ndk.

Guanine ribonucleotide biosynthesis, IMP => GDP,GTP (module M00050, complete in this genome)
(1) IMP => Xanthosine 5'-phosphate. IMP + NAD+ + H2O <=> Xanthosine 5'-phosphate + NADH + H+ (R01130, EC 1.1.1.205). Catalysed by IMP dehydrogenase: B711_0661.
(2) Xanthosine 5'-phosphate => GMP. ATP + Xanthosine 5'-phosphate + Ammonia <=> AMP + Diphosphate + GMP (R01230, EC 6.3.5.2). Catalysed by GMP synthase (glutamine-hydrolysing): guaA (B711_0660). Alternatively: ATP + Xanthosine 5'-phosphate + L-Glutamine + H2O <=> AMP + Diphosphate + GMP + L-Glutamate (R01231, EC 6.3.5.2). Catalysed by GMP synthase (glutamine-hydrolysing): guaA.
(3) GMP <=> GDP. ATP + GMP <=> ADP + GDP (R00332, EC 2.7.4.8). Catalysed by guanylate kinase: gmk (B711_0755).
(4) GDP <=> GTP. ATP + GDP <=> ADP + GTP (R00330, EC 2.7.4.6). Catalysed by nucleoside-diphosphate kinase: ndk.

Pyrimidine ribonucleotide biosynthesis, UMP => UDP/UTP,CDP/CTP (module M00052, complete in this genome)
(1) UMP <=> UDP. ATP + UMP <=> ADP + UDP (R00158, EC 2.7.4.22). Catalysed by uridylate kinase: pyrH (B711_0058).
(2) UDP <=> UTP. ATP + UDP <=> ADP + UTP (R00156, EC 2.7.4.6). Catalysed by nucleoside-diphosphate kinase: ndk.
(3) UTP => CTP. ATP + UTP + Ammonia <=> ADP + Orthophosphate + CTP (R00571, EC 6.3.4.2). Catalysed by CTP synthase: B711_0690. Alternatively: ATP + UTP + L-Glutamine + H2O <=> ADP + Orthophosphate + CTP + L-Glutamate (R00573, EC 6.3.4.2). Catalysed by CTP synthase: B711_0690.
(4) CTP <=> CDP. ATP + CDP <=> ADP + CTP (R00570, EC 2.7.4.6). Catalysed by nucleoside-diphosphate kinase: ndk.

Pyrimidine deoxyribonucleotide biosynthesis, UDP => dTTP (module M00938, partly present)
(1) UDP <=> dUDP. Reaction R02018 (B711_0892, B711_0891), as in step 7 of module M00053.
(2) dUDP <=> dUTP. Reaction R02331 (ndk), as in step 8 of module M00053.
(3) dUTP => dUMP. dUTP + H2O <=> dUMP + Diphosphate (R02100, EC 3.6.1.23). Catalysed by dUTP diphosphatase: dut (B711_0402).
(4) dUMP => dTMP. Reaction R02101 or R06613. No gene is listed for this step.
(5) dTMP => dTDP. ATP + dTMP <=> ADP + dTDP (R02094, EC 2.7.4.9). Catalysed by dTMP kinase: B711_0585.
(6) dTDP <=> dTTP. ATP + dTDP <=> ADP + dTTP (R02093, EC 2.7.4.6). Catalysed by nucleoside-diphosphate kinase: ndk.

Adenine ribonucleotide degradation, AMP => Urate (module M00958, partly present)
(1) AMP => IMP. Reaction R00181. No gene is listed for this step.
(2) IMP => Inosine. IMP + H2O <=> Inosine + Orthophosphate (R01126, EC 3.1.3.5). Catalysed by 5'/3'-nucleotidase: surE (B711_0601).
(3) From the substrate of step 1: AMP => Adenosine. AMP + H2O <=> Adenosine + Orthophosphate (R00183, EC 3.1.3.5). Catalysed by 5'/3'-nucleotidase: surE.
(4) Adenosine => Inosine. Adenosine + H2O <=> Inosine + Ammonia (R01560, EC 3.5.4.4). Catalysed by purine-nucleoside/S-methyl-5'-thioadenosine phosphorylase / adenosine deaminase: B711_0487.
(5) Inosine <=> Hypoxanthine. Inosine + Orthophosphate <=> Hypoxanthine + alpha-D-Ribose 1-phosphate (R01863, EC 2.4.2.1). Catalysed by purine-nucleoside/S-methyl-5'-thioadenosine phosphorylase / adenosine deaminase: B711_0487.
(6) Hypoxanthine => Xanthine. Reaction R01768 or R01769. No gene is listed for this step.
(7) Xanthine => Urate. Reaction R02103 or R02107. No gene is listed for this step.

Adenine ribonucleotide biosynthesis, IMP => ADP,ATP (module M00049, partly present)
(1) IMP => N6-(1,2-Dicarboxyethyl)-AMP. Reaction R01135. No gene is listed for this step.
(2) N6-(1,2-Dicarboxyethyl)-AMP => AMP. Reaction R01083. No gene is listed for this step.
(3) AMP <=> ADP. ATP + AMP <=> 2 ADP (R00127, EC 2.7.4.3). Catalysed by adenylate kinase: B711_0618, adk1 (B711_0860).
(4) ADP <=> ATP. ATP + NDP <=> ADP + Nucleoside triphosphate (R00331, EC 2.7.4.6). Catalysed by nucleoside-diphosphate kinase: ndk.

Guanine ribonucleotide degradation, GMP => Urate (module M00959, partly present)
(1) GMP => Guanosine. GMP + H2O <=> Guanosine + Orthophosphate (R01227, EC 3.1.3.5). Catalysed by 5'/3'-nucleotidase: surE.
(2) Guanosine <=> Guanine. Guanosine + Orthophosphate <=> Guanine + alpha-D-Ribose 1-phosphate (R02147, EC 2.4.2.1). Catalysed by purine-nucleoside/S-methyl-5'-thioadenosine phosphorylase / adenosine deaminase: B711_0487.
(3) Guanine => Xanthine. Reaction R01676. No gene is listed for this step.
(4) Xanthine => Urate. Reaction R02103 or R02107. No gene is listed for this step.

Further reactions
AMP => Adenine. AMP + H2O <=> Adenine + D-Ribose 5-phosphate (R00182, EC 3.2.2.4). Catalysed by AMP nucleosidase: B711_0992.
dGMP => Deoxyguanosine. dGMP + H2O <=> Deoxyguanosine + Orthophosphate (R01968, EC 3.1.3.5). Catalysed by 5'/3'-nucleotidase: surE.
dGMP <=> dGDP. ATP + dGMP <=> ADP + dGDP (R02090, EC 2.7.4.8). Catalysed by guanylate kinase: gmk.
UMP => Uridine. UMP + H2O <=> Uridine + Orthophosphate (R00963, EC 3.1.3.5). Catalysed by 5'/3'-nucleotidase: surE.
CMP => Cytidine. CMP + H2O <=> Cytidine + Orthophosphate (R00511, EC 3.1.3.5). Catalysed by 5'/3'-nucleotidase: surE.
CMP <=> CDP. ATP + CMP <=> ADP + CDP (R00512, EC 2.7.4.25). Catalysed by CMP/dCMP kinase: cmk (B711_0202).
dUMP => dUDP. ATP + dUMP <=> ADP + dUDP (R02098, EC 2.7.4.9). Catalysed by dTMP kinase: B711_0585.
dUMP => Deoxyuridine. dUMP + H2O <=> Deoxyuridine + Orthophosphate (R02102, EC 3.1.3.5). Catalysed by 5'/3'-nucleotidase: surE.
dCMP => Deoxycytidine. dCMP + H2O <=> Deoxycytidine + Orthophosphate (R01664, EC 3.1.3.5). Catalysed by 5'/3'-nucleotidase: surE.
dCMP <=> dCDP. ATP + dCMP <=> ADP + dCDP (R01665, EC 2.7.4.25). Catalysed by CMP/dCMP kinase: cmk.
dCTP => dUTP. dCTP + H2O <=> dUTP + Ammonia (R02325, EC 3.5.4.13). Catalysed by dCTP deaminase: dcd (B711_0467).
dTMP => Thymidine. dTMP + H2O <=> Thymidine + Orthophosphate (R01569, EC 3.1.3.5). Catalysed by 5'/3'-nucleotidase: surE.
dTTP => dTMP. dTTP + H2O <=> dTMP + Diphosphate (R11323, EC 3.6.1.-). Catalysed by nucleoside triphosphate pyrophosphatase: maf (B711_0371).
Adenosine <=> Adenine. Adenosine + Orthophosphate <=> Adenine + alpha-D-Ribose 1-phosphate (R01561, EC 2.4.2.1). Catalysed by purine-nucleoside/S-methyl-5'-thioadenosine phosphorylase / adenosine deaminase: B711_0487.
Xanthosine 5'-phosphate => Xanthosine. Xanthosine 5'-phosphate + H2O <=> Xanthosine + Orthophosphate (R02719, EC 3.1.3.5). Catalysed by 5'/3'-nucleotidase: surE.
UTP => UMP. UTP + H2O <=> UMP + Diphosphate (R00662, EC 3.6.1.-). Catalysed by nucleoside triphosphate pyrophosphatase: maf.
CTP => CMP. CTP + H2O <=> CMP + Diphosphate (R00515, EC 3.6.1.-). Catalysed by nucleoside triphosphate pyrophosphatase: maf.
XTP => Xanthosine 5'-phosphate. XTP + H2O <=> Xanthosine 5'-phosphate + Diphosphate (R02720, EC 3.6.1.66). Catalysed by XTP/dITP diphosphohydrolase: rdgB (B711_1123).
dIDP <=> dITP. ATP + dIDP <=> ADP + dITP (R03530, EC 2.7.4.6). Catalysed by nucleoside-diphosphate kinase: ndk.
dITP => 2'-Deoxyinosine 5'-phosphate. dITP + H2O <=> 2'-Deoxyinosine 5'-phosphate + Diphosphate (R03531, EC 3.6.1.66). Catalysed by XTP/dITP diphosphohydrolase: rdgB.
2'-Deoxyinosine 5'-phosphate => Deoxyinosine. 2'-Deoxyinosine 5'-phosphate + H2O <=> Deoxyinosine + Orthophosphate (R12958, EC 3.1.3.5). Catalysed by 5'/3'-nucleotidase: surE.
IDP <=> ITP. ATP + IDP <=> ADP + ITP (R00722, EC 2.7.4.6). Catalysed by nucleoside-diphosphate kinase: ndk.
dAMP <=> dADP. ATP + dAMP <=> ADP + dADP (R01547, EC 2.7.4.3). Catalysed by adenylate kinase: B711_0618, adk1.
dAMP => Deoxyadenosine. dAMP + H2O <=> Deoxyadenosine + Orthophosphate (R02088, EC 3.1.3.5). Catalysed by 5'/3'-nucleotidase: surE.

Modules complete in this genome
Guanine ribonucleotide biosynthesis, IMP => GDP,GTP (M00050)
Pyrimidine ribonucleotide biosynthesis, UMP => UDP/UTP,CDP/CTP (M00052)
Deoxyribonucleotide biosynthesis, ADP/GDP/CDP/UDP => dATP/dGTP/dCTP/dUTP (M00053)
